One subsystem of output_orthofinder_from_IAI1 (PaulineGHG/aucomana), a genome-scale metabolic model of an organism or community that the file does not name: 6 reactions and 9 genes.

reaction | equation | compartment | EC | gene rule | PMID
aspartate-semialdehyde dehydrogenase, NAD(P)-binding | NADP+ + L-aspartate 4-semialdehyde + phosphate ⇌ L-aspartyl-4-phosphate + NADPH + H+ | cytosol | - | UTI89_C3942 | -
fused aspartokinase I; homoserine dehydrogenase I | L-aspartate + ATP → L-aspartyl-4-phosphate + ADP | cytosol | - | (UTI89_C4525) or (UTI89_C0002) or (UTI89_C4592) | -
diaminopimelate epimerase | L,L-diaminopimelate ⇌ meso-diaminopimelate | cytosol | - | UTI89_C4372 | -
diaminopimelate decarboxylase, PLP-binding | meso-diaminopimelate + H+ → L-lysine + CO2 | cytosol | - | UTI89_C3242 | -
dihydrodipicolinate synthase | pyruvate + L-aspartate 4-semialdehyde → (2S,4S)-4-hydroxy-2,3,4,5-tetrahydrodipicolinate + H2O + H+ | cytosol | - | UTI89_C3975 and UTI89_C0679 | -
dihydrodipicolinate reductase | (2S,4S)-4-hydroxy-2,3,4,5-tetrahydrodipicolinate + NAD(P)H + H+ → (S)-2,3,4,5-tetrahydrodipicolinate + NAD(P)+ + H2O | cytosol | - | UTI89_C0034 | -

Genes: UTI89_C3942, UTI89_C4525, UTI89_C0002, UTI89_C4592, UTI89_C3242, UTI89_C4372, UTI89_C3975, UTI89_C0679, UTI89_C0034

Subsystem: L-lysine biosynthesis VI